1108812.3 (emmamglass/ProbioticsAndWomensHealth): Porphyrin and chlorophyll metabolism
Organism: Mycobacterium longobardum
51 reactions and 65 genes.
The model file names no subsystems; reactions are grouped by the subsystem or pathway that their identifiers have in BiGG, VMH, KEGG or MetaCyc, so a group may be only a fragment of its pathway.
The model names genes by KEGG entries, such as mmin:MMIN_08500. These are probably homologs, not this organism's own genes.

1. S-Adenosyl-L-Methionine:1-Precorrin-6Y C5,15-Methyltransferase (C-12-Decarboxylating), EC 2.1.1.132
   Precorrin 6B + 2 S-Adenosyl-L-methionine <-> Precorrin 8 + CO2 + 2 S-Adenosyl-homocysteine + 2 H+  (cytosol)
   Genes: mmin:MMIN_08500 or dpc:A6048_00865

2. Uroporphyrinogen Methyltransferase, EC 2.1.1.107
   UroporphyrinogenIII + 2 S-Adenosyl-L-methionine <-> 2 S-Adenosyl-homocysteine + H+ + Precorrin 2  (cytosol)
   Genes: mjd:JDM601_2571 or mter:4434518_00498 or bfa:Bfae_18840

3. Magnesium Protoporphyrin Ix Methyltransferase, EC 2.1.1.11
   S-Adenosyl-L-methionine + H+ + Mg-protoporphyrin IX <-> Mg-Protoporphyrin IX 13-monomethyl ester + S-Adenosyl-homocysteine  (cytosol)
   Genes: rot:FIV09_18175

4. S-Adenosyl-L-methionine:precorrin-3B C17-methyltransferase, EC 2.1.1.131
   Precorrin 3B + S-Adenosyl-L-methionine <-> Precorrin 4 + S-Adenosyl-homocysteine + 2 H+  (cytosol)
   Genes: mjd:JDM601_3164

5. precorrin-3B C17-methyltransferase, EC 2.1.1.131
   Cobalt-precorrin 3 + S-Adenosyl-L-methionine <-> Cobalt-precorrin 4 + S-Adenosyl-homocysteine + H+  (cytosol)
   Genes: mjd:JDM601_3164

6. S-Adenosyl-L-methionine:precorrin-4 C20-methyltransferase, EC 2.1.1.130
   S-Adenosyl-L-methionine + Precorrin 2 <-> Precorrin 3A + S-Adenosyl-homocysteine + H+  (cytosol)
   Genes: mjd:JDM601_3164

7. S-adenosyl-L-methionine:cobalt-factor-II C20-methyltransferase, EC 2.1.1.151
   S-Adenosyl-L-methionine + Cobalt-precorrin 2 <-> Cobalt-factor III + S-Adenosyl-homocysteine + H+  (cytosol)
   Genes: mjd:JDM601_3164

8. S-adenosyl-L-methionine:precorrin-4 C11 methyltransferase, EC 2.1.1.133
   S-Adenosyl-L-methionine + Precorrin 4 <-> Precorrin 5 + S-Adenosyl-homocysteine + H+  (cytosol)
   Genes: mmin:MMIN_08490

9. Precorrin-4 C11-Methyltransferase, EC 2.1.1.133
   S-Adenosyl-L-methionine + Cobalt-precorrin 4 <-> Cobalt-precorrin 5 + S-Adenosyl-homocysteine  (cytosol)
   Genes: mmin:MMIN_08490

10. S-Adenosyl-L-Methionine:Cobalt-Precorrin-5B (C1)-Methyltransferase, EC 2.1.1.195
   Cobalt-precorrin 5B + S-Adenosyl-L-methionine <-> S-Adenosyl-homocysteine + H+ + Cobalt-precorrin 6  (cytosol)
   Genes: pth:PTH_0951 or fpa:FPR_29210

11. Precorrin 5 <=> Precorrin 6X, EC 2.1.1.152
   H2O + S-Adenosyl-L-methionine + Precorrin 5 <-> S-Adenosyl-homocysteine + Acetate + 2 H+ + Precorrin 6A  (cytosol)
   Genes: mbry:B1812_16085 or mter:4434518_03164

12. precorrin-6Y:NADP+ oxidoreductase, EC 1.3.1.54
   NADP + Precorrin 6B <-> Precorrin 6A + NADPH + H+  (cytosol)
   Genes: mjd:JDM601_3176

13. precorrin-6A reductase, EC 1.3.1.54
   Cobalt-precorrin 6 + NADPH + 2 H+ <-> Cobalt-precorrin 6B + NADP  (cytosol)
   Genes: mjd:JDM601_3176

14. precorrin-3A,NADH:oxygen oxidoreductase (20-hydroxylating), EC 1.14.13.83
   NADH + O2 + 2 H+ + Precorrin 3A <-> H2O + NAD + Precorrin 3B  (cytosol)
   Genes: mjd:JDM601_3162

15. S-Adenosyl-L-methionine:uroporphyrin-III C-methyltransferase, EC 1.3.1.76
   Precorrin 2 + NAD <-> Sirohydrochlorin + NADH + 2 H+  (cytosol)
   Genes: mjd:JDM601_2571 or bfa:Bfae_18840

16. Sirohydrochlorin Ferrochelatase, EC 4.99.1.4
   Fe2+ + Sirohydrochlorin <-> Siroheme + 2 H+  (cytosol)
   Genes: mjd:JDM601_2571 or bfa:Bfae_18840

17. Anaerobic Cobalt Chelatase, EC 4.99.1.3
   Co2+ + Sirohydrochlorin <-> Cobalt-precorrin 2 + 2 H+  (cytosol)
   Genes: kal:KALB_1452 or mcab:HXZ27_14575

18. Precorrin 8X 11,12-methylmutase, EC 5.4.1.2, 5.4.99.61
   3 H+ + Precorrin 8 <-> Hydrogenobyrinate  (cytosol)
   Genes: nsp:BMF81_01282 or mmin:MMIN_08470

19. rxn06887, EC 6.3.5.9
   2 H2O + 2 ATP + 2 L-Glutamine + Hydrogenobyrinate <-> 2 ADP + 2 Phosphate + 2 L-Glutamate + 2 H+ + Hydrogenobyrinate diamide  (cytosol)
   Genes: mmin:MMIN_08540

20. adenosylcobyric acid synthase (glutamine-hydrolysing), EC 6.3.5.10
   4 H2O + 4 ATP + 4 L-Glutamine + Adenosyl cobyrinate diamide <-> Adenosylcobyric acid + 4 ADP + 4 Phosphate + 4 L-Glutamate + 4 H+  (cytosol)
   Genes: sal:Sala_2756 or mter:4434518_03163

21. Cobyrinate:L-Glutamine Amido-Ligase (Adp-Forming), EC 6.3.5.11
   2 H2O + 2 ATP + 2 L-Glutamine + Cobyrinate <-> 2 ADP + 2 Phosphate + 2 L-Glutamate + 2 H+ + Cob(II)yrinate diamide  (cytosol)
   Genes: mmin:MMIN_08540

22. Hydrogenobyrinic-Acid-A,C-Diamide:Cobalt Cobalt-Ligase (Adp-Forming), EC 6.6.1.2
   Hydrogenobyrinate diamide + H2O + ATP + Co2+ <-> Cob(II)yrinate diamide + ADP + Phosphate + 5 H+  (cytosol)
   Genes: mjd:JDM601_3180

23. Adenosylcobinamide-Phosphate Synthase, EC 6.3.1.10
   (R)-1-Aminopropan-2-yl phosphate + Adenosylcobyric acid + ATP <-> ADP + Phosphate + H+ + Adenosyl cobinamide phosphate  (cytosol)
   Genes: mmin:MMIN_08550

24. rxn04413, EC 2.7.1.156
   Adenosyl cobinamide + GTP <-> Adenosyl cobinamide phosphate + GDP + H+  (cytosol)
   Genes: mmin:MMIN_21480

25. Adenosyl cobinamide phosphate guanyltransferase, EC 2.7.7.62
   GTP + Adenosyl cobinamide phosphate <-> Adenosylcobinamide-GDP + PPi  (cytosol)
   Genes: mmin:MMIN_21480

26. Cobs, EC 2.7.8.26
   alpha-Ribazole + Adenosylcobinamide-GDP <-> Calomide + H+ + GMP  (cytosol)
   Genes: mmin:MMIN_33060

27. Atp:Cob(I)Alamin Co-Beta-Adenosyltransferase, EC 2.5.1.17
   Cbl + ATP <-> Calomide + Triphosphate  (cytosol)
   Genes: mjd:JDM601_1312 or mmin:MMIN_08530

28. ATP:cobinamide Cobeta-adenosyltransferase, EC 2.5.1.17
   Cobinamide + ATP <-> Triphosphate + Adenosyl cobinamide  (cytosol)
   Genes: mjd:JDM601_1312 or mmin:MMIN_08530

29. ATP:cob(I)yrinic acid-a,c-diamide Cobeta-adenosyltransferase, EC 2.5.1.17
   Cob(I)yrinate diamide + ATP <-> Adenosyl cobyrinate diamide + Triphosphate  (cytosol)
   Genes: mjd:JDM601_1312 or mmin:MMIN_08530

30. Adenosyl cobinamide kinase, EC 2.7.1.156
   Adenosyl cobinamide + ATP <-> Adenosyl cobinamide phosphate + ADP + H+  (cytosol)
   Genes: mmin:MMIN_21480

31. adenosylcobyric acid:(R)-1-aminopropan-2-ol ligase (ADP-forming), EC 6.3.1.10
   1-Aminopropan-2-ol + ATP + Adenosylcobyric acid <-> ADP + Phosphate + H+ + Adenosyl cobinamide  (cytosol)
   Genes: mmin:MMIN_08550

32. RXN-5285, EC 1.3.1.33
   Divinylprotochlorophyllide + NADPH + H+ <-> Divinyl chlorophyllide a + NADP  (cytosol)
   Genes: syx:SynWH7803_2446 or sync:CB0101_07640 or cgc:Cyagr_2400

33. 4VCR, EC 1.3.1.75
   NADP + Chlorophyllide <-> NADPH + H+ + Divinyl chlorophyllide a  (cytosol)
   Genes: pot:E2E27_06060

34. CobT, EC 2.4.2.21
   Nicotinate ribonucleotide + Dimethylbenzimidazole <-> Niacin + alpha-Ribazole 5'-phosphate + H+  (cytosol)
   Genes: mter:4434518_01623 or bpsa:BBU_1201

35. alpha-ribazole 5-phosphate phosphatase, EC 3.1.3.73
   H2O + alpha-Ribazole 5'-phosphate -> alpha-Ribazole + Phosphate  (cytosol)
   Genes: mit:OCO_46890 or tsm:ASU32_15100 or mmin:MMIN_32670 or mchi:AN480_24395 or mid:MIP_07095

36. (S)-4-Amino-5-oxopentanoate 4,5-aminomutase, EC 5.4.3.8
   L-Glutamate1-semialdehyde <-> 5-Aminolevulinate  (cytosol)
   Genes: nfa:NFA_14400 or nah:F5544_08375 or mmin:MMIN_22340 or kal:KALB_8419 or mshg:MSG_04342

37. 5-Aminolevulinate hydro-lyase(adding 5-aminolevulinate and, EC 4.2.1.24
   2 5-Aminolevulinate -> Porphobilinogen + 2 H2O + H+  (cytosol)
   Genes: mter:4434518_00499

38. (4-[2-carboxyethyl]-3-[carboxymethyl]pyrrol-2-yl)methyltransferase (hydrolysing), EC 2.5.1.61, 4.3.1.8
   H2O + 4 Porphobilinogen -> 4 NH3 + Hydroxymethylbilane  (cytosol)
   Genes: mmin:MMIN_22160

39. Hydroxymethylbilane hydro-lyase(cyclizing), EC 4.2.1.75
   Hydroxymethylbilane <-> H2O + UroporphyrinogenIII  (cytosol)
   Genes: mter:4434518_00498 or mter:4434518_00225 or eda:GWR55_09370 or ial:IALB_0540

40. Uroporphyrinogen Iii Decarboxylase, EC 4.1.1.37
   4 H+ + UroporphyrinogenIII -> 4 CO2 + CoproporphyrinogenIII  (cytosol)
   Genes: mhib:MHIB_18740

41. Coproporphyrinogen-Iii:S-Adenosyl-L-Methionine Oxidoreductase(Decarboxylating), EC 1.3.98.3, 1.3.99.22
   CoproporphyrinogenIII + 2 S-Adenosyl-L-methionine <-> ProtoporphyrinogenIX + 2 CO2 + 2 L-Methionine + 2 5'-Deoxyadenosine  (cytosol)
   Genes: csr:Cspa_c34350 or sti:Sthe_2394

42. Protoporphyrinogen Oxidase (Ppox), EC 1.3.3.4
   3 O2 + 2 ProtoporphyrinogenIX <-> 6 H2O + 2 Protoporphyrin  (cytosol)
   Genes: mmin:MMIN_01290

43. Magnesium-protoporphyrin IX chelatase, EC 6.6.1.1
   Mg + Protoporphyrin + H2O + ATP <-> Mg-protoporphyrin IX + ADP + Phosphate + 3 H+  (cytosol)
   Genes: mjd:JDM601_3167 or synk:KR100_02360 or euz:DVS28_a3175 or mtuh:I917_06755 or mjd:JDM601_0909 or mka:MK0192

44. FCLT, EC 4.99.1.1
   Protoporphyrin + Fe2+ <-> Heme + 2 H+  (cytosol)
   Genes: acij:JS278_00702 or mmin:MMIN_38300

45. Heme O Biosynthesis, EC 2.5.1.-
   Heme + Farnesyldiphosphate + H2O <-> hemeO + PPi + H+  (cytosol)
   Genes: mter:4434518_02185

46. chlorophyllide-a:NADP+ oxidoreductase, EC 1.3.1.75
   NADPH + H+ + Divinylprotochlorophyllide <-> NADP + Protochlorophyllide  (cytosol)
   Genes: pot:E2E27_06060

47. Chlorophyllide-a:NADP+ 7,8-oxidoreductase, EC 1.3.1.33
   Chlorophyllide + NADP <-> Protochlorophyllide + NADPH + H+  (cytosol)
   Genes: syx:SynWH7803_2446 or sync:CB0101_07640 or cgc:Cyagr_2400

48. Atp-Dependent Ferredoxin:Protochlorophyllide-A 7,8-Oxidoreductase, EC 1.18.-.-, 1.3.7.7
   H2O + ATP + H+ + Protochlorophyllide <-> ADP + Phosphate + Chlorophyllide  (cytosol)
   Genes: hmo:HM1_0687

49. precorrin-8X methylmutase, EC 5.4.1.2, 5.4.99.60
   Cobalt-precorrin 8 <-> Cobyrinate + H+  (cytosol)
   Genes: nsp:BMF81_01282 or mmin:MMIN_08470

50. Ferroxidase, Iron Ii:Oxygen Oxidoreductase, EC 1.16.3.1
   O2 + 4 H+ + 4 Fe2+ <-> 4 fe3 + 2 H2O  (cytosol)
   Genes: mhib:MHIB_14410 or mter:4434518_04094 or mchi:AN480_12880

51. RXN-10642, EC 4.1.1.37
   UroporphyrinogenI + 4 H+ -> CoproporphyrinogenI + 4 CO2  (cytosol)
   Genes: mhib:MHIB_18740

Genes: mmin:MMIN_08500, dpc:A6048_00865, syx:SynWH7803_2446, sync:CB0101_07640, cgc:Cyagr_2400, mter:4434518_02185, mjd:JDM601_3167, synk:KR100_02360, euz:DVS28_a3175, mtuh:I917_06755, mjd:JDM601_0909, mka:MK0192, mjd:JDM601_2571, bfa:Bfae_18840, mter:4434518_00498, mter:4434518_01623, bpsa:BBU_1201, nfa:NFA_14400, nah:F5544_08375, mmin:MMIN_22340, kal:KALB_8419, mshg:MSG_04342, mter:4434518_00225, eda:GWR55_09370, ial:IALB_0540, mmin:MMIN_33060, acij:JS278_00702, mmin:MMIN_38300, pot:E2E27_06060, mit:OCO_46890, tsm:ASU32_15100, mmin:MMIN_32670, mchi:AN480_24395, mid:MIP_07095, kal:KALB_1452, mcab:HXZ27_14575, mmin:MMIN_21480, mter:4434518_00499, rot:FIV09_18175, mmin:MMIN_22160, mmin:MMIN_08550, mjd:JDM601_3164, csr:Cspa_c34350, sti:Sthe_2394, mjd:JDM601_1312, mmin:MMIN_08530, mjd:JDM601_3162, sal:Sala_2756, mter:4434518_03163, mmin:MMIN_08490, mjd:JDM601_3176, hmo:HM1_0687, mmin:MMIN_01290, nsp:BMF81_01282, mmin:MMIN_08470, mhib:MHIB_14410, mter:4434518_04094, mchi:AN480_12880, pth:PTH_0951, fpa:FPR_29210, mjd:JDM601_3180, mhib:MHIB_18740, mbry:B1812_16085, mter:4434518_03164, mmin:MMIN_08540